AGORA 1.03 Enterococcus dispar ATCC 51266: Lysine metabolism
Organism: Enterococcus dispar ATCC 51266
8 reactions and 5 genes.

1. Lysine biosynthesis AAA pathway 2/AcetylCoA to Lysine
   N2-Acetyl-L-aminoadipyl-delta-phosphate + Nicotinamide adenine dinucleotide phosphate - reduced => N2-Acetyl-L-aminoadipate semialdehyde + Nicotinamide adenine dinucleotide phosphate + hydrogenphosphate  (cytosol)
   Genes: g.29867.CDS.2652

2. N-acetyl-L,L-diaminopimelate deacetylase irreversible
   Water + N6-Acetyl-LL-2,6-diaminoheptanedioate => LL-2,6-Diaminoheptanedioate + acetate  (cytosol)
   Genes: g.29867.CDS.2454

3. diaminopimelate epimerase, EC 5.1.1.7
   LL-2,6-Diaminoheptanedioate <=> meso-2,6-Diaminoheptanedioate  (cytosol)
   Genes: g.29867.CDS.2556

4. diaminopimelate decarboxylase, EC 4.1.1.20
   meso-2,6-Diaminoheptanedioate + proton => carbon dioxide + L-lysinium(1+)  (cytosol)
   Genes: g.29867.CDS.2635

5. Dihydrodipicolinate reductase (NADPH), reversible
   2,3-Dihydrodipicolinate + proton + Nicotinamide adenine dinucleotide phosphate - reduced <=> Nicotinamide adenine dinucleotide phosphate + 2,3,4,5-Tetrahydrodipicolinate  (cytosol)

6. L,L-diaminopimelate aminotransferase (irreversible)
   L-glutamate(1-) + Water + proton + 2,3,4,5-Tetrahydrodipicolinate => LL-2,6-Diaminoheptanedioate + 2-Oxoglutarate  (cytosol)

7. Acetyl-L,L-diaminopimelate aminotransferase
   2-Oxoglutarate + N6-Acetyl-LL-2,6-diaminoheptanedioate <=> N Acetyl L 2 amino 6 oxopimelate + L-glutamate(1-)  (cytosol)
   Genes: g.29867.CDS.741

8. L-2-Amino-6-oxopimelate conversion to 2,3,4,5-Tetrahydrodipicolinate (spontaneous)
   L-2-Amino-6-oxopimelate => Water + proton + 2,3,4,5-Tetrahydrodipicolinate  (cytosol)
   Genes: unknown gene

Genes: g.29867.CDS.2652, g.29867.CDS.741, g.29867.CDS.2454, g.29867.CDS.2635, g.29867.CDS.2556